L-leucine degradation III in [Clostridium] innocuum
Subsystem of Clostridium_innocuum_HFG2 (aitorres2/Analysis-of-Metabolic-Interactions-in-a-Synthetic-Consortium-Including-Butyrogenic-Gut-Microbes), a genome-scale metabolic model of [Clostridium] innocuum. It holds 20 reactions and 2 genes.

1. Ethanol:NAD+ oxidoreductase (rxn00543_c0), EC 1.1.1.1
   NAD + Ethanol ⇌ H+ + NADH + Acetaldehyde  (cytosol)
   Genes: contig_46_54014_52830

2. Glycerol:NAD+ oxidoreductase (rxn00763_c0), EC 1.1.1.1
   NAD + Glycerol ⇌ H+ + NADH + D-Glyceraldehyde  (cytosol)
   Genes: contig_46_54014_52830

3. L-Leucine:2-oxoglutarate aminotransferase (rxn00806_c0), EC 2.6.1.42
   2-Oxoglutarate + L-Leucine ⇌ L-Glutamate + 4MOP  (cytosol)
   Genes: contig_4_52524_51496

4. L-Valine:2-oxoglutarate aminotransferase (rxn00903_c0), EC 2.6.1.42
   2-Oxoglutarate + L-Valine ⇌ L-Glutamate + 3-Methyl-2-oxobutanoate  (cytosol)
   Genes: contig_4_52524_51496

5. L-Isoleucine:2-oxoglutarate aminotransferase (rxn01575_c0), EC 2.6.1.42
   2-Oxoglutarate + L-Isoleucine ⇌ L-Glutamate + 3MOP  (cytosol)
   Genes: contig_4_52524_51496

6. Retinol:NAD+ oxidoreductase (rxn01530_c0), EC 1.1.1.1
   NAD + Retinol ⇌ H+ + NADH + Retinal  (cytosol)
   Genes: contig_46_54014_52830

7. Propane-1,3-diol:NAD+ 1-oxidoreductase (rxn01710_c0), EC 1.1.1.1
   H+ + NADH + Propanal ⇌ NAD + Optal  (cytosol)
   Genes: contig_46_54014_52830

8. Phenylethylalcohol:NAD+ oxidoreductase (rxn01902_c0), EC 1.1.1.1
   NAD + 2-phenylethanol ⇌ H+ + NADH + alpha-Tolualdehyde  (cytosol)
   Genes: contig_46_54014_52830

9. 4-Hydroxyphenylethanol:NAD+ oxidoreductase (rxn02996_c0), EC 1.1.1.1
   NAD + Tyrosol ⇌ H+ + NADH + 4-Hydroxyphenylacetaldehyde  (cytosol)
   Genes: contig_46_54014_52830

10. rxn03282 (rxn03282_c0), EC 1.1.1.1
   NAD + 5beta-Cholestane-3alpha,7alpha,26-triol ⇌ H+ + NADH + 3alpha,7alpha-Dihydroxy-5beta-cholestan-26-al  (cytosol)
   Genes: contig_46_54014_52830

11. 3,4-Dihydroxyphenylethyleneglycol:NAD+ oxidoreductase (rxn03333_c0), EC 1.1.1.1
   NAD + 3,4-Dihydroxyphenylethyleneglycol ⇌ H+ + NADH + 3,4-Dihydroxymandelaldehyde  (cytosol)
   Genes: contig_46_54014_52830

12. 3-Methylbutanol:NAD(P) oxidoreductase (rxn03955_c0), EC 1.1.1.1
   NAD + Isoamyl alcohol ⇌ H+ + NADH + 3-Methylbutanal  (cytosol)
   Genes: contig_46_54014_52830

13. 1-hydroxymethylnaphthalene:NAD+ oxidoreductase (rxn04726_c0), EC 1.1.1.1
   NAD + 1-Naphthalenemethanol ⇌ H+ + NADH + 1-Naphthaldehyde  (cytosol)
   Genes: contig_46_54014_52830

14. (2-naphthyl)methanol:NAD+ oxidoreductase (rxn04736_c0), EC 1.1.1.1
   NAD + (2-Naphthyl)methanol ⇌ H+ + NADH + 2-Naphthaldehyde  (cytosol)
   Genes: contig_46_54014_52830

15. Trichloroethanol:NAD+ oxidoreductase (rxn04908_c0), EC 1.1.1.1
   H+ + NADH + Chloral hydrate → H2O + NAD + Trichloroethanol  (cytosol)
   Genes: contig_46_54014_52830

16. alcophosphamide:NAD+ oxidoreductase (rxn11809_c0), EC 1.1.1.1
   H+ + NADH + Aldophosphamide ⇌ NAD + Alcophosphamide  (cytosol)
   Genes: contig_46_54014_52830

17. 2-phenyl-1,3-propanediol monocarbamate:NAD+ oxidoreductase (rxn11834_c0), EC 1.1.1.1
   NAD + 2-Phenyl-1,3-propanediol monocarbamate ⇌ H+ + NADH + 3-Carbamoyl-2-phenylpropionaldehyde  (cytosol)
   Genes: contig_46_54014_52830

18. 4-hydroxy-5-phenyltetrahydro-1,3-oxazin-2-one:NAD+ oxidoreductase (rxn11838_c0), EC 1.1.1.1
   NAD + 4-Hydroxy-5-phenyltetrahydro-1,3-oxazin-2-one ⇌ H+ + NADH + 5-Phenyl-1,3-oxazinane-2,4-dione  (cytosol)
   Genes: contig_46_54014_52830

19. trans-3-Chloro-2-propene-1-ol:NAD+ oxidoreductase (rxn14054_c0), EC 1.1.1.1
   NAD + trans-3-Chloro-2-propene-1-ol ⇌ H+ + NADH + 3-Chloroallyl aldehyde  (cytosol)
   Genes: contig_46_54014_52830

20. cis-3-Chloro-2-propene-1-ol:NAD+ oxidoreductase (rxn14089_c0), EC 1.1.1.1
   NAD + cis-3-Chloro-2-propene-1-ol ⇌ H+ + NADH + cis-3-Chloroallyl aldehyde  (cytosol)
   Genes: contig_46_54014_52830